One subsystem of AGORA2 Cutibacterium acnes J165, a genome-scale metabolic model of Cutibacterium acnes J165, version 2.01: 5 reactions and 5 genes.

1. 8-amino-7-oxononanoate synthase, EC 2.3.1.47
   L-alanine + proton + Pimeloyl-CoA <-> 8-Amino-7-oxononanoate + Carbon dioxide + Coenzyme A  (cytosol)

2. adenosylmethionine-8-amino-7-oxononanoate transaminase, EC 2.6.1.62
   8-Amino-7-oxononanoate + S-Adenosyl-L-methionine <-> S-Adenosyl-4-methylthio-2-oxobutanoate + 7,8-Diaminononanoate  (cytosol)
   Genes: 679195.3.623.peg

3. dethiobiotin synthase, EC 6.3.3.3
   ATP + Carbon dioxide + 7,8-Diaminononanoate -> ADP + Dethiobiotin + 3 proton + hydrogenphosphate  (cytosol)
   Genes: 679195.3.624.peg

4. Biotin synthase, EC 2.8.1.6
   S-Adenosyl-L-methionine + Dethiobiotin + Sulfur -> Biotin + 5-Deoxyadenosine + proton + L-methionine  (cytosol)
   Genes: 679195.3.1166.peg

5. biotin-carboxyl-carrier-protein:carbon-dioxide ligase (ADP-forming)
   Holocarboxylase (biotin covalent bound to Lys residue of apoC) + ATP + Bicarbonate -> ADP + Carboxybiotin-carboxyl-carrier protein + proton + hydrogenphosphate  (cytosol)
   Genes: (HMPREF9207_RS03305 and unknown gene and HMPREF9207_RS03305 and unknown gene) or WP_002516545.1

Genes: 679195.3.623.peg, HMPREF9207_RS03305, WP_002516545.1, 679195.3.1166.peg, 679195.3.624.peg

Subsystem: Biotin metabolism